L_lactis_NZ9000 (DriesClose/Validation-PaRMMoSaHN): glucosinolate biosynthesis from trihomomethionine
Organism: an organism or community that the file does not name
7 reactions and 3 genes.

reaction | equation | compartment | EC | gene rule | PMID
rxn00566_c0: L-Cysteine hydrogen-sulfide-lyase (deaminating; pyruvate-forming) | H2O + L-Cysteine => H+ + Pyruvate + NH3 + H2S | cytosol | 4.4.1.1, 4.2.1.15 | KDHFCO_00490 or KDHFCO_09215 or KDHFCO_11355 | -
rxn01735_c0: L-Cystine L-Cysteine-lyase (deaminating) | H2O + L-Cystine <=> Pyruvate + NH3 + Thiocysteine | cytosol | 4.4.1.1, 4.2.1.15 | KDHFCO_00490 or KDHFCO_09215 or KDHFCO_11355 | -
rxn00950_c0: Cystathionine L-homocysteine-lyase (deaminating) | H2O + Cystathionine => Pyruvate + NH3 + Homocysteine | cytosol | 4.4.1.13, 4.4.1.6, 4.4.1.8 | KDHFCO_00490 or KDHFCO_09215 | -
rxn03379_c0: Selenocystathionine L-homocysteine-lyase (deaminating) | H2O + Selenocystathionine => Pyruvate + NH3 + Selenohomocysteine | cytosol | 4.4.1.13, 4.4.1.6, 4.4.1.8 | KDHFCO_00490 or KDHFCO_09215 | -
rxn06282_c0: S-Alkyl-L-cysteine alkylthiol-lyase (deaminating) | H2O + H+ + S-Alkyl-L-cysteine => Pyruvate + NH3 + Alkyl thiol | cytosol | 4.4.1.13, 4.4.1.6, 4.4.1.8 | KDHFCO_00490 or KDHFCO_09215 | -
rxn06404_c0: RS-CH2-CH(NH3+)COO- thiol-lyase (deaminating) | H2O + H+ + S-Aryl-L-cysteine => Pyruvate + NH3 + RSH | cytosol | 4.4.1.13, 4.4.1.6, 4.4.1.8 | KDHFCO_00490 or KDHFCO_09215 | -
rxn15166_c0: L-cystathionine L-homocysteine-lyase (deaminating; pyruvate-forming) | H2O + (2R)-2-azaniumyl-4-{[(2R)-2-azaniumyl-2-carboxylatoethyl]sulfanyl}butanoate => Pyruvate + NH3 + Homocysteine | cytosol | 4.4.1.13, 4.4.1.6, 4.4.1.8 | KDHFCO_00490 or KDHFCO_09215 | -

Genes: KDHFCO_00490, KDHFCO_09215, KDHFCO_11355